Metabolic pathways - Leptopilina heterotoma (part 1 of 8)
KEGG pathway lht01100
Organism: Leptopilina heterotoma (Eukaryotes > Animals > Insects > Hymenoptera)
Derived from the reference map by orthology, which does not show that the pathway is active here.
Only part of this genome's gene assignments is listed here.
Class: Pathway map

[Fatty acid biosynthesis, elongation (module M00083, complete in this genome)]
(1) Acetyl-[acyl-carrier protein] + Malonyl-[acyl-carrier protein] <=> Acetoacetyl-[acp]. Acetyl-[acyl-carrier protein] + Malonyl-[acyl-carrier protein] <=> Acetoacetyl-[acp] + CO2 + Acyl-carrier protein (R04355, EC 2.3.1.179, 2.3.1.85). Catalysed by fatty acid synthase, animal type: FASN1 (122504714), FASN3 (122511204); 3-oxoacyl-[acyl-carrier-protein] synthase II: 122512701.
(2) Acetoacetyl-[acp] <=> (3R)-3-Hydroxybutanoyl-[acyl-carrier protein]. (3R)-3-Hydroxybutanoyl-[acyl-carrier protein] + NADP+ <=> Acetoacetyl-[acp] + NADPH + H+ (R04533, EC 2.3.1.85). Catalysed by fatty acid synthase, animal type: FASN1, FASN3.
(3) (3R)-3-Hydroxybutanoyl-[acyl-carrier protein] <=> But-2-enoyl-[acyl-carrier protein]. (3R)-3-Hydroxybutanoyl-[acyl-carrier protein] <=> But-2-enoyl-[acyl-carrier protein] + H2O (R04428, EC 2.3.1.85). Catalysed by fatty acid synthase, animal type: FASN1, FASN3.
(4) But-2-enoyl-[acyl-carrier protein] <=> Butyryl-[acp]. Butyryl-[acp] + NADP+ <=> But-2-enoyl-[acyl-carrier protein] + NADPH + H+ (R04430, EC 2.3.1.85, 1.3.1.-). Catalysed by fatty acid synthase, animal type: FASN1, FASN3; mitochondrial enoyl-[acyl-carrier protein] reductase / trans-2-enoyl-CoA reductase: 122511234.
(5) Butyryl-[acp] + Malonyl-[acyl-carrier protein] <=> 3-Oxohexanoyl-[acp]. Butyryl-[acp] + Malonyl-[acyl-carrier protein] <=> 3-Oxohexanoyl-[acp] + CO2 + Acyl-carrier protein (R04952, EC 2.3.1.179, 2.3.1.85). Catalysed by fatty acid synthase, animal type: FASN1, FASN3; 3-oxoacyl-[acyl-carrier-protein] synthase II: 122512701.
(6) 3-Oxohexanoyl-[acp] <=> (3R)-3-Hydroxyhexanoyl-[acyl-carrier protein]. (3R)-3-Hydroxyhexanoyl-[acyl-carrier protein] + NADP+ <=> 3-Oxohexanoyl-[acp] + NADPH + H+ (R04953, EC 2.3.1.85). Catalysed by fatty acid synthase, animal type: FASN1, FASN3.
(7) (3R)-3-Hydroxyhexanoyl-[acyl-carrier protein] <=> trans-Hex-2-enoyl-[acp]. (3R)-3-Hydroxyhexanoyl-[acyl-carrier protein] <=> trans-Hex-2-enoyl-[acp] + H2O (R04954, EC 2.3.1.85). Catalysed by fatty acid synthase, animal type: FASN1, FASN3.
(8) trans-Hex-2-enoyl-[acp] <=> Hexanoyl-[acp]. Hexanoyl-[acp] + NADP+ <=> trans-Hex-2-enoyl-[acp] + NADPH + H+ (R04956, EC 2.3.1.85, 1.3.1.-). Catalysed by fatty acid synthase, animal type: FASN1, FASN3; mitochondrial enoyl-[acyl-carrier protein] reductase / trans-2-enoyl-CoA reductase: 122511234.
(9) Hexanoyl-[acp] + Malonyl-[acyl-carrier protein] <=> 3-Oxooctanoyl-[acp]. Hexanoyl-[acp] + Malonyl-[acyl-carrier protein] <=> 3-Oxooctanoyl-[acp] + CO2 + Acyl-carrier protein (R04957, EC 2.3.1.179, 2.3.1.85). Catalysed by fatty acid synthase, animal type: FASN1, FASN3; 3-oxoacyl-[acyl-carrier-protein] synthase II: 122512701.
(10) 3-Oxooctanoyl-[acp] <=> (3R)-3-Hydroxyoctanoyl-[acyl-carrier protein]. (3R)-3-Hydroxyoctanoyl-[acyl-carrier protein] + NADP+ <=> 3-Oxooctanoyl-[acp] + NADPH + H+ (R04536, EC 2.3.1.85). Catalysed by fatty acid synthase, animal type: FASN1, FASN3.
(11) (3R)-3-Hydroxyoctanoyl-[acyl-carrier protein] <=> trans-Oct-2-enoyl-[acp]. (3R)-3-Hydroxyoctanoyl-[acyl-carrier protein] <=> trans-Oct-2-enoyl-[acp] + H2O (R04537, EC 2.3.1.85). Catalysed by fatty acid synthase, animal type: FASN1, FASN3.
(12) trans-Oct-2-enoyl-[acp] <=> Octanoyl-[acp]. Octanoyl-[acp] + NADP+ <=> trans-Oct-2-enoyl-[acp] + NADPH + H+ (R04959, EC 2.3.1.85, 1.3.1.-). Catalysed by fatty acid synthase, animal type: FASN1, FASN3; mitochondrial enoyl-[acyl-carrier protein] reductase / trans-2-enoyl-CoA reductase: 122511234.
(13) Octanoyl-[acp] + Malonyl-[acyl-carrier protein] <=> 3-Oxodecanoyl-[acp]. Octanoyl-[acp] + Malonyl-[acyl-carrier protein] <=> 3-Oxodecanoyl-[acp] + CO2 + Acyl-carrier protein (R04960, EC 2.3.1.179, 2.3.1.85). Catalysed by fatty acid synthase, animal type: FASN1, FASN3; 3-oxoacyl-[acyl-carrier-protein] synthase II: 122512701.
(14) 3-Oxodecanoyl-[acp] <=> (3R)-3-Hydroxydecanoyl-[acyl-carrier protein]. (3R)-3-Hydroxydecanoyl-[acyl-carrier protein] + NADP+ <=> 3-Oxodecanoyl-[acp] + NADPH (R04534, EC 2.3.1.85). Catalysed by fatty acid synthase, animal type: FASN1, FASN3.
(15) (3R)-3-Hydroxydecanoyl-[acyl-carrier protein] <=> trans-Dec-2-enoyl-[acp]. (3R)-3-Hydroxydecanoyl-[acyl-carrier protein] <=> trans-Dec-2-enoyl-[acp] + H2O (R04535, EC 2.3.1.85). Catalysed by fatty acid synthase, animal type: FASN1, FASN3.
(16) trans-Dec-2-enoyl-[acp] <=> Decanoyl-[acp]. Decanoyl-[acp] + NADP+ <=> trans-Dec-2-enoyl-[acp] + NADPH + H+ (R04962, EC 2.3.1.85, 1.3.1.-). Catalysed by fatty acid synthase, animal type: FASN1, FASN3; mitochondrial enoyl-[acyl-carrier protein] reductase / trans-2-enoyl-CoA reductase: 122511234.
(17) Decanoyl-[acp] + Malonyl-[acyl-carrier protein] <=> 3-Oxododecanoyl-[acp]. Decanoyl-[acp] + Malonyl-[acyl-carrier protein] <=> 3-Oxododecanoyl-[acp] + CO2 + Acyl-carrier protein (R04963, EC 2.3.1.179, 2.3.1.85). Catalysed by fatty acid synthase, animal type: FASN1, FASN3; 3-oxoacyl-[acyl-carrier-protein] synthase II: 122512701.
(18) 3-Oxododecanoyl-[acp] <=> (3R)-3-Hydroxydodecanoyl-[acyl-carrier protein]. (3R)-3-Hydroxydodecanoyl-[acyl-carrier protein] + NADP+ <=> 3-Oxododecanoyl-[acp] + NADPH + H+ (R04964, EC 2.3.1.85). Catalysed by fatty acid synthase, animal type: FASN1, FASN3.
(19) (3R)-3-Hydroxydodecanoyl-[acyl-carrier protein] <=> trans-Dodec-2-enoyl-[acp]. (3R)-3-Hydroxydodecanoyl-[acyl-carrier protein] <=> trans-Dodec-2-enoyl-[acp] + H2O (R04965, EC 2.3.1.85). Catalysed by fatty acid synthase, animal type: FASN1, FASN3.
(20) trans-Dodec-2-enoyl-[acp] <=> Dodecanoyl-[acyl-carrier protein]. Dodecanoyl-[acyl-carrier protein] + NADP+ <=> trans-Dodec-2-enoyl-[acp] + NADPH + H+ (R04725, EC 2.3.1.85, 1.3.1.-). Catalysed by fatty acid synthase, animal type: FASN1, FASN3; mitochondrial enoyl-[acyl-carrier protein] reductase / trans-2-enoyl-CoA reductase: 122511234.
(21) Dodecanoyl-[acyl-carrier protein] + Malonyl-[acyl-carrier protein] <=> 3-Oxotetradecanoyl-[acp]. Dodecanoyl-[acyl-carrier protein] + Malonyl-[acyl-carrier protein] <=> 3-Oxotetradecanoyl-[acp] + CO2 + Acyl-carrier protein (R04726, EC 2.3.1.179, 2.3.1.85). Catalysed by fatty acid synthase, animal type: FASN1, FASN3; 3-oxoacyl-[acyl-carrier-protein] synthase II: 122512701.
(22) 3-Oxotetradecanoyl-[acp] <=> (3R)-3-Hydroxytetradecanoyl-[acyl-carrier protein]. (3R)-3-Hydroxytetradecanoyl-[acyl-carrier protein] + NADP+ <=> 3-Oxotetradecanoyl-[acp] + NADPH + H+ (R04566, EC 2.3.1.85). Catalysed by fatty acid synthase, animal type: FASN1, FASN3.
(23) (3R)-3-Hydroxytetradecanoyl-[acyl-carrier protein] <=> trans-Tetradec-2-enoyl-[acp]. (3R)-3-Hydroxytetradecanoyl-[acyl-carrier protein] <=> trans-Tetradec-2-enoyl-[acp] + H2O (R04568, EC 2.3.1.85). Catalysed by fatty acid synthase, animal type: FASN1, FASN3.
(24) trans-Tetradec-2-enoyl-[acp] <=> Tetradecanoyl-[acp]. Tetradecanoyl-[acp] + NADP+ <=> trans-Tetradec-2-enoyl-[acp] + NADPH + H+ (R04967, EC 2.3.1.85, 1.3.1.-). Catalysed by fatty acid synthase, animal type: FASN1, FASN3; mitochondrial enoyl-[acyl-carrier protein] reductase / trans-2-enoyl-CoA reductase: 122511234.
(25) Tetradecanoyl-[acp] + Malonyl-[acyl-carrier protein] <=> 3-Oxohexadecanoyl-[acp]. Tetradecanoyl-[acp] + Malonyl-[acyl-carrier protein] <=> 3-Oxohexadecanoyl-[acp] + CO2 + Acyl-carrier protein (R04968, EC 2.3.1.179, 2.3.1.85). Catalysed by fatty acid synthase, animal type: FASN1, FASN3; 3-oxoacyl-[acyl-carrier-protein] synthase II: 122512701.
(26) 3-Oxohexadecanoyl-[acp] <=> (3R)-3-Hydroxypalmitoyl-[acyl-carrier protein]. (3R)-3-Hydroxypalmitoyl-[acyl-carrier protein] + NADP+ <=> 3-Oxohexadecanoyl-[acp] + NADPH + H+ (R04543, EC 2.3.1.85). Catalysed by fatty acid synthase, animal type: FASN1, FASN3.
(27) (3R)-3-Hydroxypalmitoyl-[acyl-carrier protein] <=> trans-Hexadec-2-enoyl-[acp]. (3R)-3-Hydroxypalmitoyl-[acyl-carrier protein] <=> trans-Hexadec-2-enoyl-[acp] + H2O (R04544, EC 2.3.1.85). Catalysed by fatty acid synthase, animal type: FASN1, FASN3.
(28) trans-Hexadec-2-enoyl-[acp] <=> Hexadecanoyl-[acp]. Hexadecanoyl-[acp] + NADP+ <=> trans-Hexadec-2-enoyl-[acp] + NADPH + H+ (R04970, EC 2.3.1.85, 1.3.1.-). Catalysed by fatty acid synthase, animal type: FASN1, FASN3; mitochondrial enoyl-[acyl-carrier protein] reductase / trans-2-enoyl-CoA reductase: 122511234.

[beta-Oxidation (module M00087, complete in this genome)]
(1) Palmitoyl-CoA <=> trans-Hexadec-2-enoyl-CoA. Palmitoyl-CoA + FAD <=> trans-Hexadec-2-enoyl-CoA + FADH2 (R01279, EC 1.3.3.6, 1.3.8.7, 1.3.8.9). Catalysed by acyl-CoA oxidase: ACOX1 (122501461), 122502115, 122502123, 122502124, 122502126, 122506167, 122509652; acyl-CoA dehydrogenase: Mcad (122499283); very long chain acyl-CoA dehydrogenase: Acadvl (122497687).
(2) trans-Hexadec-2-enoyl-CoA <=> (S)-3-Hydroxyhexadecanoyl-CoA. (S)-3-Hydroxyhexadecanoyl-CoA <=> trans-Hexadec-2-enoyl-CoA + H2O (R04738, EC 4.2.1.17). Catalysed by enoyl-CoA hydratase: Echs1 (122500802); enoyl-CoA hydratase / long-chain 3-hydroxyacyl-CoA dehydrogenase: Mtpalpha (122498904).
(3) (S)-3-Hydroxyhexadecanoyl-CoA <=> 3-Oxopalmitoyl-CoA. (S)-3-Hydroxyhexadecanoyl-CoA + NAD+ <=> 3-Oxopalmitoyl-CoA + NADH + H+ (R04737, EC 1.1.1.211). Catalysed by enoyl-CoA hydratase / long-chain 3-hydroxyacyl-CoA dehydrogenase: Mtpalpha.
(4) 3-Oxopalmitoyl-CoA <=> Tetradecanoyl-CoA + Acetyl-CoA. Tetradecanoyl-CoA + Acetyl-CoA <=> CoA + 3-Oxopalmitoyl-CoA (R03991, EC 2.3.1.16). Catalysed by acetyl-CoA acyltransferase 2: yip2 (122510718); acetyl-CoA acyltransferase: Mtpbeta (122501500).
(5) Tetradecanoyl-CoA <=> trans-Tetradec-2-enoyl-CoA. Tetradecanoyl-CoA + FAD <=> trans-Tetradec-2-enoyl-CoA + FADH2 (R03990, EC 1.3.3.6, 1.3.8.7, 1.3.8.9). Catalysed by acyl-CoA oxidase: ACOX1, 122502115, 122502123, 122502124, 122502126, 122506167, 122509652; acyl-CoA dehydrogenase: Mcad; very long chain acyl-CoA dehydrogenase: Acadvl.
(6) trans-Tetradec-2-enoyl-CoA <=> (S)-3-Hydroxytetradecanoyl-CoA. (S)-3-Hydroxytetradecanoyl-CoA <=> trans-Tetradec-2-enoyl-CoA + H2O (R04740, EC 4.2.1.17). Catalysed by enoyl-CoA hydratase: Echs1; enoyl-CoA hydratase / long-chain 3-hydroxyacyl-CoA dehydrogenase: Mtpalpha.
(7) (S)-3-Hydroxytetradecanoyl-CoA <=> 3-Oxotetradecanoyl-CoA. (S)-3-Hydroxytetradecanoyl-CoA + NAD+ <=> 3-Oxotetradecanoyl-CoA + NADH (R04739, EC 1.1.1.211). Catalysed by enoyl-CoA hydratase / long-chain 3-hydroxyacyl-CoA dehydrogenase: Mtpalpha.
(8) 3-Oxotetradecanoyl-CoA <=> Lauroyl-CoA + Acetyl-CoA. Lauroyl-CoA + Acetyl-CoA <=> CoA + 3-Oxotetradecanoyl-CoA (R03858, EC 2.3.1.16). Catalysed by acetyl-CoA acyltransferase 2: yip2; acetyl-CoA acyltransferase: Mtpbeta.
(9) Lauroyl-CoA <=> 2-trans-Dodecenoyl-CoA. Lauroyl-CoA + FAD <=> 2-trans-Dodecenoyl-CoA + FADH2 (R03857, EC 1.3.3.6, 1.3.8.7). Catalysed by acyl-CoA oxidase: ACOX1, 122502115, 122502123, 122502124, 122502126, 122506167, 122509652; acyl-CoA dehydrogenase: Mcad.
(10) 2-trans-Dodecenoyl-CoA <=> (S)-3-Hydroxydodecanoyl-CoA. (S)-3-Hydroxydodecanoyl-CoA <=> 2-trans-Dodecenoyl-CoA + H2O (R04170, EC 4.2.1.17). Catalysed by enoyl-CoA hydratase: Echs1; enoyl-CoA hydratase / long-chain 3-hydroxyacyl-CoA dehydrogenase: Mtpalpha.
(11) (S)-3-Hydroxydodecanoyl-CoA <=> 3-Oxododecanoyl-CoA. (S)-3-Hydroxydodecanoyl-CoA + NAD+ <=> 3-Oxododecanoyl-CoA + NADH + H+ (R04741, EC 1.1.1.211). Catalysed by enoyl-CoA hydratase / long-chain 3-hydroxyacyl-CoA dehydrogenase: Mtpalpha.
(12) 3-Oxododecanoyl-CoA <=> Decanoyl-CoA + Acetyl-CoA. Decanoyl-CoA + Acetyl-CoA <=> CoA + 3-Oxododecanoyl-CoA (R04742, EC 2.3.1.16). Catalysed by acetyl-CoA acyltransferase 2: yip2; acetyl-CoA acyltransferase: Mtpbeta.
(13) Decanoyl-CoA <=> trans-Dec-2-enoyl-CoA. Decanoyl-CoA + FAD <=> trans-Dec-2-enoyl-CoA + FADH2 (R04754, EC 1.3.3.6, 1.3.8.7). Catalysed by acyl-CoA oxidase: ACOX1, 122502115, 122502123, 122502124, 122502126, 122506167, 122509652; acyl-CoA dehydrogenase: Mcad.
(14) trans-Dec-2-enoyl-CoA <=> (S)-Hydroxydecanoyl-CoA. (S)-Hydroxydecanoyl-CoA <=> trans-Dec-2-enoyl-CoA + H2O (R04744, EC 4.2.1.17). Catalysed by enoyl-CoA hydratase: Echs1; enoyl-CoA hydratase / long-chain 3-hydroxyacyl-CoA dehydrogenase: Mtpalpha.
(15) (S)-Hydroxydecanoyl-CoA <=> 3-Oxodecanoyl-CoA. (S)-Hydroxydecanoyl-CoA + NAD+ <=> 3-Oxodecanoyl-CoA + NADH + H+ (R04743, EC 1.1.1.211). Catalysed by enoyl-CoA hydratase / long-chain 3-hydroxyacyl-CoA dehydrogenase: Mtpalpha.
(16) 3-Oxodecanoyl-CoA <=> Octanoyl-CoA + Acetyl-CoA. Octanoyl-CoA + Acetyl-CoA <=> CoA + 3-Oxodecanoyl-CoA (R03778, EC 2.3.1.16). Catalysed by acetyl-CoA acyltransferase 2: yip2; acetyl-CoA acyltransferase: Mtpbeta.
(17) Octanoyl-CoA <=> trans-Oct-2-enoyl-CoA. Octanoyl-CoA + FAD <=> trans-Oct-2-enoyl-CoA + FADH2 (R03777, EC 1.3.3.6, 1.3.8.7). Catalysed by acyl-CoA oxidase: ACOX1, 122502115, 122502123, 122502124, 122502126, 122506167, 122509652; acyl-CoA dehydrogenase: Mcad.
(18) trans-Oct-2-enoyl-CoA <=> (S)-3-Hydroxyoctanoyl-CoA. (S)-3-Hydroxyoctanoyl-CoA <=> trans-Oct-2-enoyl-CoA + H2O (R04746, EC 4.2.1.17). Catalysed by enoyl-CoA hydratase: Echs1; enoyl-CoA hydratase / long-chain 3-hydroxyacyl-CoA dehydrogenase: Mtpalpha.
(19) (S)-3-Hydroxyoctanoyl-CoA <=> 3-Oxooctanoyl-CoA. (S)-3-Hydroxyoctanoyl-CoA + NAD+ <=> 3-Oxooctanoyl-CoA + NADH + H+ (R04745, EC 1.1.1.211). Catalysed by enoyl-CoA hydratase / long-chain 3-hydroxyacyl-CoA dehydrogenase: Mtpalpha.
(20) 3-Oxooctanoyl-CoA <=> Hexanoyl-CoA + Acetyl-CoA. Hexanoyl-CoA + Acetyl-CoA <=> CoA + 3-Oxooctanoyl-CoA (R04747, EC 2.3.1.16). Catalysed by acetyl-CoA acyltransferase 2: yip2; acetyl-CoA acyltransferase: Mtpbeta.
(21) Hexanoyl-CoA <=> trans-Hex-2-enoyl-CoA. Hexanoyl-CoA + FAD <=> trans-Hex-2-enoyl-CoA + FADH2 (R04751, EC 1.3.3.6, 1.3.8.1, 1.3.8.5, 1.3.8.7). Catalysed by acyl-CoA oxidase: ACOX1, 122502115, 122502123, 122502124, 122502126, 122506167, 122509652; butyryl-CoA dehydrogenase: Arc42 (122511148); acyl-CoA dehydrogenase: Mcad; short-chain 2-methylacyl-CoA dehydrogenase: 122507144.
(22) trans-Hex-2-enoyl-CoA <=> (S)-Hydroxyhexanoyl-CoA. (S)-Hydroxyhexanoyl-CoA <=> trans-Hex-2-enoyl-CoA + H2O (R04749, EC 4.2.1.17). Catalysed by enoyl-CoA hydratase: Echs1; enoyl-CoA hydratase / long-chain 3-hydroxyacyl-CoA dehydrogenase: Mtpalpha.
(23) (S)-Hydroxyhexanoyl-CoA <=> 3-Oxohexanoyl-CoA. (S)-Hydroxyhexanoyl-CoA + NAD+ <=> 3-Oxohexanoyl-CoA + NADH + H+ (R04748, EC 1.1.1.211). Catalysed by enoyl-CoA hydratase / long-chain 3-hydroxyacyl-CoA dehydrogenase: Mtpalpha.
(24) 3-Oxohexanoyl-CoA <=> Butanoyl-CoA + Acetyl-CoA. Acetyl-CoA + Butanoyl-CoA <=> CoA + 3-Oxohexanoyl-CoA (R01177, EC 2.3.1.16, 2.3.1.9). Catalysed by acetyl-CoA C-acetyltransferase: Acat1 (122512262), Acat2 (122512768); acetyl-CoA acyltransferase 2: yip2; acetyl-CoA acyltransferase: Mtpbeta.
(25) Butanoyl-CoA <=> Crotonoyl-CoA. Butanoyl-CoA + FAD <=> FADH2 + Crotonoyl-CoA (R01175, EC 1.3.3.6, 1.3.8.1, 1.3.8.7). Catalysed by acyl-CoA oxidase: ACOX1, 122502115, 122502123, 122502124, 122502126, 122506167, 122509652; butyryl-CoA dehydrogenase: Arc42; acyl-CoA dehydrogenase: Mcad; short-chain 2-methylacyl-CoA dehydrogenase: 122507144.
(26) Crotonoyl-CoA <=> (S)-3-Hydroxybutanoyl-CoA. (S)-3-Hydroxybutanoyl-CoA <=> Crotonoyl-CoA + H2O (R03026, EC 4.2.1.17). Catalysed by enoyl-CoA hydratase: Echs1; enoyl-CoA hydratase / long-chain 3-hydroxyacyl-CoA dehydrogenase: Mtpalpha.
(27) (S)-3-Hydroxybutanoyl-CoA <=> Acetoacetyl-CoA. Reaction R01975.
(28) Acetoacetyl-CoA <=> Acetyl-CoA. 2 Acetyl-CoA <=> CoA + Acetoacetyl-CoA (R00238, EC 2.3.1.16, 2.3.1.9). Catalysed by acetyl-CoA C-acetyltransferase: Acat1, Acat2; acetyl-CoA acyltransferase 2: yip2; acetyl-CoA acyltransferase: Mtpbeta.

[Fatty acid elongation in mitochondria (module M00085, complete in this genome)]
(1) Acyl-CoA + Acetyl-CoA => 3-Oxoacyl-CoA. Acyl-CoA + Acetyl-CoA <=> CoA + 3-Oxoacyl-CoA (R00391, EC 2.3.1.16). Catalysed by acetyl-CoA acyltransferase 2: yip2; acetyl-CoA acyltransferase: Mtpbeta.
(2) 3-Oxoacyl-CoA => (3S)-3-Hydroxyacyl-CoA. (3S)-3-Hydroxyacyl-CoA + NAD+ <=> 3-Oxoacyl-CoA + NADH + H+ (R01778, EC 1.1.1.211). Catalysed by enoyl-CoA hydratase / long-chain 3-hydroxyacyl-CoA dehydrogenase: Mtpalpha.
(3) (3S)-3-Hydroxyacyl-CoA => trans-2,3-Dehydroacyl-CoA. (3S)-3-Hydroxyacyl-CoA <=> trans-2,3-Dehydroacyl-CoA + H2O (R02685, EC 4.2.1.17). Catalysed by enoyl-CoA hydratase: Echs1; enoyl-CoA hydratase / long-chain 3-hydroxyacyl-CoA dehydrogenase: Mtpalpha.
(4) trans-2,3-Dehydroacyl-CoA => Acyl-CoA. Acyl-CoA + NADP+ <=> trans-2,3-Dehydroacyl-CoA + NADPH + H+ (R07162, EC 1.3.1.38). Catalysed by mitochondrial enoyl-[acyl-carrier protein] reductase / trans-2-enoyl-CoA reductase: 122511234.
(5) From the substrate of step 1: Butanoyl-CoA + Acetyl-CoA <=> 3-Oxohexanoyl-CoA. Reaction R01177 (Acat1, Acat2, yip2, Mtpbeta), as in step 24 of module M00087.
(6) 3-Oxohexanoyl-CoA <=> (S)-Hydroxyhexanoyl-CoA. Reaction R04748 (Mtpalpha), as in step 23 of module M00087.
(7) (S)-Hydroxyhexanoyl-CoA <=> trans-Hex-2-enoyl-CoA. Reaction R04749 (Echs1, Mtpalpha), as in step 22 of module M00087.
(8) trans-Hex-2-enoyl-CoA <=> Hexanoyl-CoA. trans-Hex-2-enoyl-CoA + NADPH + H+ <=> Hexanoyl-CoA + NADP+ (R06985, EC 1.3.1.38). Catalysed by mitochondrial enoyl-[acyl-carrier protein] reductase / trans-2-enoyl-CoA reductase: 122511234.
(9) Hexanoyl-CoA + Acetyl-CoA <=> 3-Oxooctanoyl-CoA. Reaction R04747 (yip2, Mtpbeta), as in step 20 of module M00087.
(10) 3-Oxooctanoyl-CoA <=> (S)-3-Hydroxyoctanoyl-CoA. Reaction R04745 (Mtpalpha), as in step 19 of module M00087.
(11) (S)-3-Hydroxyoctanoyl-CoA <=> trans-Oct-2-enoyl-CoA. Reaction R04746 (Echs1, Mtpalpha), as in step 18 of module M00087.
(12) trans-Oct-2-enoyl-CoA <=> Octanoyl-CoA. Octanoyl-CoA + NADP+ <=> trans-Oct-2-enoyl-CoA + NADPH + H+ (R03776, EC 1.3.1.38). Catalysed by mitochondrial enoyl-[acyl-carrier protein] reductase / trans-2-enoyl-CoA reductase: 122511234.
(13) Octanoyl-CoA + Acetyl-CoA <=> 3-Oxodecanoyl-CoA. Reaction R03778 (yip2, Mtpbeta), as in step 16 of module M00087.
(14) 3-Oxodecanoyl-CoA <=> (S)-Hydroxydecanoyl-CoA. Reaction R04743 (Mtpalpha), as in step 15 of module M00087.
(15) (S)-Hydroxydecanoyl-CoA <=> trans-Dec-2-enoyl-CoA. Reaction R04744 (Echs1, Mtpalpha), as in step 14 of module M00087.
(16) trans-Dec-2-enoyl-CoA <=> Decanoyl-CoA. Decanoyl-CoA + NADP+ <=> trans-Dec-2-enoyl-CoA + NADPH + H+ (R04753, EC 1.3.1.38). Catalysed by mitochondrial enoyl-[acyl-carrier protein] reductase / trans-2-enoyl-CoA reductase: 122511234.
(17) Decanoyl-CoA + Acetyl-CoA <=> 3-Oxododecanoyl-CoA. Reaction R04742 (yip2, Mtpbeta), as in step 12 of module M00087.
(18) 3-Oxododecanoyl-CoA <=> (S)-3-Hydroxydodecanoyl-CoA. Reaction R04741 (Mtpalpha), as in step 11 of module M00087.
(19) (S)-3-Hydroxydodecanoyl-CoA <=> 2-trans-Dodecenoyl-CoA. Reaction R04170 (Echs1, Mtpalpha), as in step 10 of module M00087.
(20) 2-trans-Dodecenoyl-CoA <=> Lauroyl-CoA. Lauroyl-CoA + NADP+ <=> 2-trans-Dodecenoyl-CoA + NADPH + H+ (R03856, EC 1.3.1.38). Catalysed by mitochondrial enoyl-[acyl-carrier protein] reductase / trans-2-enoyl-CoA reductase: 122511234.
(21) Lauroyl-CoA + Acetyl-CoA <=> 3-Oxotetradecanoyl-CoA. Reaction R03858 (yip2, Mtpbeta), as in step 8 of module M00087.
(22) 3-Oxotetradecanoyl-CoA <=> (S)-3-Hydroxytetradecanoyl-CoA. Reaction R04739 (Mtpalpha), as in step 7 of module M00087.
(23) (S)-3-Hydroxytetradecanoyl-CoA <=> trans-Tetradec-2-enoyl-CoA. Reaction R04740 (Echs1, Mtpalpha), as in step 6 of module M00087.
(24) trans-Tetradec-2-enoyl-CoA <=> Tetradecanoyl-CoA. Tetradecanoyl-CoA + NADP+ <=> trans-Tetradec-2-enoyl-CoA + NADPH + H+ (R03989, EC 1.3.1.38). Catalysed by mitochondrial enoyl-[acyl-carrier protein] reductase / trans-2-enoyl-CoA reductase: 122511234.
(25) Tetradecanoyl-CoA + Acetyl-CoA <=> 3-Oxopalmitoyl-CoA. Reaction R03991 (yip2, Mtpbeta), as in step 4 of module M00087.
(26) 3-Oxopalmitoyl-CoA <=> (S)-3-Hydroxyhexadecanoyl-CoA. Reaction R04737 (Mtpalpha), as in step 3 of module M00087.
(27) (S)-3-Hydroxyhexadecanoyl-CoA <=> trans-Hexadec-2-enoyl-CoA. Reaction R04738 (Echs1, Mtpalpha), as in step 2 of module M00087.
(28) trans-Hexadec-2-enoyl-CoA <=> Palmitoyl-CoA. Palmitoyl-CoA + NADP+ <=> trans-Hexadec-2-enoyl-CoA + NADPH + H+ (R01278, EC 1.3.1.38). Catalysed by mitochondrial enoyl-[acyl-carrier protein] reductase / trans-2-enoyl-CoA reductase: 122511234.

[Pentose phosphate pathway (Pentose phosphate cycle) (module M00004, complete in this genome)]
(1) beta-D-Glucose 6-phosphate <=> D-Glucono-1,5-lactone 6-phosphate. beta-D-Glucose 6-phosphate + NADP+ <=> D-Glucono-1,5-lactone 6-phosphate + NADPH + H+ (R02736, EC 1.1.1.363, 1.1.1.49). Catalysed by glucose-6-phosphate 1-dehydrogenase: Zw (122498007). Alternatively: beta-D-Glucose 6-phosphate + NAD+ <=> D-Glucono-1,5-lactone 6-phosphate + NADH + H+ (R10907, EC 1.1.1.363). Catalysed by glucose-6-phosphate 1-dehydrogenase: Zw.
(2) D-Glucono-1,5-lactone 6-phosphate <=> 6-Phospho-D-gluconate. D-Glucono-1,5-lactone 6-phosphate + H2O <=> 6-Phospho-D-gluconate (R02035, EC 3.1.1.31). Catalysed by 6-phosphogluconolactonase: Pgls (122497941).
(3) 6-Phospho-D-gluconate <=> D-Ribulose 5-phosphate. 6-Phospho-D-gluconate + NADP+ <=> D-Ribulose 5-phosphate + CO2 + NADPH + H+ (R01528, EC 1.1.1.44). Catalysed by 6-phosphogluconate dehydrogenase: Pgd (122498014). Alternatively: 6-Phospho-D-gluconate + NAD+ <=> D-Ribulose 5-phosphate + CO2 + NADH + H+ (R10221, EC 1.1.1.343). Catalysed by 6-phosphogluconate dehydrogenase: Pgd.
(4) D-Ribulose 5-phosphate <=> D-Xylulose 5-phosphate (R01529, EC 5.1.3.1). Catalysed by ribulose-phosphate 3-epimerase: Rpe (122505367).
(5) From the product of step 3: D-Ribulose 5-phosphate <=> D-Ribose 5-phosphate. D-Ribose 5-phosphate <=> D-Ribulose 5-phosphate (R01056, EC 5.3.1.6). Catalysed by ribose 5-phosphate isomerase A: Rpi (122499275).
(6) D-Ribose 5-phosphate + D-Xylulose 5-phosphate <=> Sedoheptulose 7-phosphate + D-Glyceraldehyde 3-phosphate. Sedoheptulose 7-phosphate + D-Glyceraldehyde 3-phosphate <=> D-Ribose 5-phosphate + D-Xylulose 5-phosphate (R01641, EC 2.2.1.1). Catalysed by transketolase: 122508928.
(7) Sedoheptulose 7-phosphate + D-Glyceraldehyde 3-phosphate <=> D-Erythrose 4-phosphate + D-Fructose 6-phosphate (R08575, EC 2.2.1.2). Catalysed by transaldolase: Taldo (122505656).
(8) D-Erythrose 4-phosphate + D-Xylulose 5-phosphate <=> D-Fructose 6-phosphate + D-Glyceraldehyde 3-phosphate. D-Fructose 6-phosphate + D-Glyceraldehyde 3-phosphate <=> D-Erythrose 4-phosphate + D-Xylulose 5-phosphate (R01067, EC 2.2.1.1). Catalysed by transketolase: 122508928.
(9) D-Fructose 6-phosphate <=> alpha-D-Glucose 6-phosphate. alpha-D-Glucose 6-phosphate <=> D-Fructose 6-phosphate (R13199, EC 5.3.1.9). Catalysed by glucose-6-phosphate isomerase: Pgi (122509262).
(10) alpha-D-Glucose 6-phosphate <=> beta-D-Glucose 6-phosphate (R02739, EC 5.1.3.15, 5.3.1.9). Catalysed by glucose-6-phosphate 1-epimerase: 122511188; glucose-6-phosphate isomerase: Pgi.

[Glycolysis (Embden-Meyerhof pathway), glucose => pyruvate (module M00001, complete in this genome)]
(1) alpha-D-Glucose <=> alpha-D-Glucose 6-phosphate. ATP + alpha-D-Glucose <=> ADP + alpha-D-Glucose 6-phosphate (R01786, EC 2.7.1.1). Catalysed by hexokinase: 122506537, Hex-A (122507762). Alternatively: alpha-D-Glucose + ADP <=> alpha-D-Glucose 6-phosphate + AMP (R09085, EC 2.7.1.147). Catalysed by ADP-dependent glucokinase: 122501896.
(2) alpha-D-Glucose 6-phosphate <=> D-Fructose 6-phosphate. Reaction R13199 (Pgi), as in step 9 of module M00004.
(3) D-Fructose 6-phosphate <=> D-Fructose 1,6-bisphosphate. ATP + D-Fructose 6-phosphate <=> ADP + D-Fructose 1,6-bisphosphate (R00756, EC 2.7.1.11). Catalysed by 6-phosphofructokinase 1: Pfk (122508236).
(4) D-Fructose 1,6-bisphosphate <=> Glycerone phosphate + D-Glyceraldehyde 3-phosphate (R01068, EC 4.1.2.13). Catalysed by fructose-bisphosphate aldolase, class I: 122498382, Ald1 (122498519).
(5) Glycerone phosphate <=> D-Glyceraldehyde 3-phosphate. D-Glyceraldehyde 3-phosphate <=> Glycerone phosphate (R01015, EC 5.3.1.1). Catalysed by triosephosphate isomerase (TIM): Tpi (122512248).
(6) D-Glyceraldehyde 3-phosphate <=> 3-Phospho-D-glyceroyl phosphate. D-Glyceraldehyde 3-phosphate + Orthophosphate + NAD+ <=> 3-Phospho-D-glyceroyl phosphate + NADH + H+ (R01061, EC 1.2.1.12). Catalysed by glyceraldehyde 3-phosphate dehydrogenase (phosphorylating): 122505753, 122505803, 122505804.
(7) 3-Phospho-D-glyceroyl phosphate <=> 3-Phospho-D-glycerate. ATP + 3-Phospho-D-glycerate <=> ADP + 3-Phospho-D-glyceroyl phosphate (R01512, EC 2.7.2.3). Catalysed by phosphoglycerate kinase: Pgk (122507160).
(8) 3-Phospho-D-glycerate <=> 2-Phospho-D-glycerate. 2-Phospho-D-glycerate <=> 3-Phospho-D-glycerate (R01518, EC 5.4.2.11). Catalysed by 2,3-bisphosphoglycerate-dependent phosphoglycerate mutase: Pglym78 (122498907).
(9) 2-Phospho-D-glycerate <=> Phosphoenolpyruvate. 2-Phospho-D-glycerate <=> Phosphoenolpyruvate + H2O (R00658, EC 4.2.1.11). Catalysed by enolase 1/2/3: Eno (122510407).
(10) Phosphoenolpyruvate <=> Pyruvate. ATP + Pyruvate <=> ADP + Phosphoenolpyruvate (R00200, EC 2.7.1.40). Catalysed by pyruvate kinase: 122502139, 122503444.

[De novo purine biosynthesis, PRPP + glutamine => IMP (module M00048, complete in this genome)]
(1) 5-Phospho-alpha-D-ribose 1-diphosphate + L-Glutamine <=> 5-Phosphoribosylamine. 5-Phosphoribosylamine + Diphosphate + L-Glutamate <=> L-Glutamine + 5-Phospho-alpha-D-ribose 1-diphosphate + H2O (R01072, EC 2.4.2.14). Catalysed by amidophosphoribosyltransferase: 122509807.
(2) 5-Phosphoribosylamine <=> 5'-Phosphoribosylglycinamide. ATP + 5-Phosphoribosylamine + Glycine <=> ADP + Orthophosphate + 5'-Phosphoribosylglycinamide (R04144, EC 6.3.4.13). Catalysed by phosphoribosylamine--glycine ligase / phosphoribosylglycinamide formyltransferase / phosphoribosylformylglycinamidine cyclo-ligase: Gart (122512570).
(3) 5'-Phosphoribosylglycinamide <=> 5'-Phosphoribosyl-N-formylglycinamide. 10-Formyltetrahydrofolate + 5'-Phosphoribosylglycinamide <=> Tetrahydrofolate + 5'-Phosphoribosyl-N-formylglycinamide (R04325, EC 2.1.2.2). Catalysed by phosphoribosylamine--glycine ligase / phosphoribosylglycinamide formyltransferase / phosphoribosylformylglycinamidine cyclo-ligase: Gart.
(4) 5'-Phosphoribosyl-N-formylglycinamide <=> 2-(Formamido)-N1-(5'-phosphoribosyl)acetamidine. ATP + 5'-Phosphoribosyl-N-formylglycinamide + L-Glutamine + H2O <=> ADP + Orthophosphate + 2-(Formamido)-N1-(5'-phosphoribosyl)acetamidine + L-Glutamate (R04463, EC 6.3.5.3). Catalysed by phosphoribosylformylglycinamidine synthase: Pfas (122502623).
(5) 2-(Formamido)-N1-(5'-phosphoribosyl)acetamidine <=> Aminoimidazole ribotide. ATP + 2-(Formamido)-N1-(5'-phosphoribosyl)acetamidine <=> ADP + Orthophosphate + Aminoimidazole ribotide (R04208, EC 6.3.3.1). Catalysed by phosphoribosylamine--glycine ligase / phosphoribosylglycinamide formyltransferase / phosphoribosylformylglycinamidine cyclo-ligase: Gart.
(6) Aminoimidazole ribotide <=> 5-Carboxyamino-1-(5-phospho-D-ribosyl)imidazole. Reaction R07404.
(7) 5-Carboxyamino-1-(5-phospho-D-ribosyl)imidazole <=> 1-(5-Phospho-D-ribosyl)-5-amino-4-imidazolecarboxylate. Reaction R07405.
  Alternative to steps 6-7: Aminoimidazole ribotide <=> 1-(5-Phospho-D-ribosyl)-5-amino-4-imidazolecarboxylate. 1-(5-Phospho-D-ribosyl)-5-amino-4-imidazolecarboxylate <=> Aminoimidazole ribotide + CO2 (R04209, EC 4.1.1.21). Catalysed by phosphoribosylaminoimidazole carboxylase / phosphoribosylaminoimidazole-succinocarboxamide synthase: 122509806, 122509809.
(8) 1-(5-Phospho-D-ribosyl)-5-amino-4-imidazolecarboxylate <=> 1-(5'-Phosphoribosyl)-5-amino-4-(N-succinocarboxamide)-imidazole. ATP + 1-(5-Phospho-D-ribosyl)-5-amino-4-imidazolecarboxylate + L-Aspartate <=> ADP + Orthophosphate + 1-(5'-Phosphoribosyl)-5-amino-4-(N-succinocarboxamide)-imidazole (R04591, EC 6.3.2.6). Catalysed by phosphoribosylaminoimidazole carboxylase / phosphoribosylaminoimidazole-succinocarboxamide synthase: 122509806, 122509809.
(9) 1-(5'-Phosphoribosyl)-5-amino-4-(N-succinocarboxamide)-imidazole <=> 1-(5'-Phosphoribosyl)-5-amino-4-imidazolecarboxamide. 1-(5'-Phosphoribosyl)-5-amino-4-(N-succinocarboxamide)-imidazole <=> Fumarate + 1-(5'-Phosphoribosyl)-5-amino-4-imidazolecarboxamide (R04559, EC 4.3.2.2). Catalysed by adenylosuccinate lyase: Adsl (122504586).
(10) 1-(5'-Phosphoribosyl)-5-amino-4-imidazolecarboxamide <=> 1-(5'-Phosphoribosyl)-5-formamido-4-imidazolecarboxamide. 10-Formyltetrahydrofolate + 1-(5'-Phosphoribosyl)-5-amino-4-imidazolecarboxamide <=> Tetrahydrofolate + 1-(5'-Phosphoribosyl)-5-formamido-4-imidazolecarboxamide (R04560, EC 2.1.2.3). Catalysed by phosphoribosylaminoimidazolecarboxamide formyltransferase / IMP cyclohydrolase: 122500216.
(11) 1-(5'-Phosphoribosyl)-5-formamido-4-imidazolecarboxamide <=> IMP. IMP + H2O <=> 1-(5'-Phosphoribosyl)-5-formamido-4-imidazolecarboxamide (R01127, EC 3.5.4.10). Catalysed by phosphoribosylaminoimidazolecarboxamide formyltransferase / IMP cyclohydrolase: 122500216.

[Leucine degradation, leucine => acetoacetate + acetyl-CoA (module M00036, complete in this genome)]
(1) L-Leucine <=> 4-Methyl-2-oxopentanoate. L-Leucine + 2-Oxoglutarate <=> 4-Methyl-2-oxopentanoate + L-Glutamate (R01090, EC 2.6.1.42). Catalysed by branched-chain amino acid aminotransferase: Bcat (122510895).
(2) 4-Methyl-2-oxopentanoate + Enzyme N6-(lipoyl)lysine => [Dihydrolipoyllysine-residue (2-methylpropanoyl)transferase] S-(3-methylbutanoyl)dihydrolipoyllysine. 4-Methyl-2-oxopentanoate + Thiamin diphosphate <=> 3-Methyl-1-hydroxybutyl-ThPP + CO2 (R07601, EC 1.2.4.4). Catalysed by 2-oxoisovalerate dehydrogenase E1 component subunit alpha: BckdhA (122508608); 2-oxoisovalerate dehydrogenase E1 component subunit beta: BckdhB (122498069). Then: 3-Methyl-1-hydroxybutyl-ThPP + Enzyme N6-(lipoyl)lysine <=> [Dihydrolipoyllysine-residue (2-methylpropanoyl)transferase] S-(3-methylbutanoyl)dihydrolipoyllysine + Thiamin diphosphate (R07602, EC 1.2.4.4). Catalysed by 2-oxoisovalerate dehydrogenase E1 component subunit alpha: BckdhA; 2-oxoisovalerate dehydrogenase E1 component subunit beta: BckdhB.
(3) [Dihydrolipoyllysine-residue (2-methylpropanoyl)transferase] S-(3-methylbutanoyl)dihydrolipoyllysine <=> 3-Methylbutanoyl-CoA + Enzyme N6-(dihydrolipoyl)lysine. 3-Methylbutanoyl-CoA + Enzyme N6-(dihydrolipoyl)lysine <=> CoA + [Dihydrolipoyllysine-residue (2-methylpropanoyl)transferase] S-(3-methylbutanoyl)dihydrolipoyllysine (R04097, EC 2.3.1.168). Catalysed by 2-oxoisovalerate dehydrogenase E2 component (dihydrolipoyl transacylase): Dbct (122510368).
(4) Enzyme N6-(dihydrolipoyl)lysine <=> Enzyme N6-(lipoyl)lysine. Enzyme N6-(dihydrolipoyl)lysine + NAD+ <=> Enzyme N6-(lipoyl)lysine + NADH + H+ (R07618, EC 1.8.1.4). Catalysed by dihydrolipoyl dehydrogenase: 122497844.
(5) From the product of step 3: 3-Methylbutanoyl-CoA <=> 3-Methylcrotonyl-CoA. 3-Methylbutanoyl-CoA + FAD <=> 3-Methylcrotonyl-CoA + FADH2 (R04095, EC 1.3.8.4, 1.3.8.7). Catalysed by acyl-CoA dehydrogenase: Mcad; isovaleryl-CoA dehydrogenase: 122500877.
(6) 3-Methylcrotonyl-CoA <=> 3-Methylglutaconyl-CoA. ATP + 3-Methylcrotonyl-CoA + HCO3- <=> ADP + Orthophosphate + 3-Methylglutaconyl-CoA (R04138, EC 6.4.1.4). Catalysed by 3-methylcrotonyl-CoA carboxylase alpha subunit: Mccc1 (122510243); 3-methylcrotonyl-CoA carboxylase beta subunit: Mccc2 (122500929).
(7) 3-Methylglutaconyl-CoA <=> (S)-3-Hydroxy-3-methylglutaryl-CoA. (S)-3-Hydroxy-3-methylglutaryl-CoA <=> 3-Methylglutaconyl-CoA + H2O (R02085, EC 4.2.1.18). Catalysed by methylglutaconyl-CoA hydratase: 122507451.
(8) (S)-3-Hydroxy-3-methylglutaryl-CoA <=> Acetoacetate. (S)-3-Hydroxy-3-methylglutaryl-CoA <=> Acetyl-CoA + Acetoacetate (R01360, EC 4.1.3.4). Catalysed by hydroxymethylglutaryl-CoA lyase: Hmgcl (122502342).

[Gluconeogenesis, oxaloacetate => fructose-6P (module M00003, complete in this genome)]
(1) Oxaloacetate <=> Phosphoenolpyruvate. GTP + Oxaloacetate <=> GDP + Phosphoenolpyruvate + CO2 (R00431, EC 4.1.1.32). Catalysed by phosphoenolpyruvate carboxykinase (GTP): 122511258. Alternatively: ITP + Oxaloacetate <=> IDP + Phosphoenolpyruvate + CO2 (R00726, EC 4.1.1.32). Catalysed by phosphoenolpyruvate carboxykinase (GTP): 122511258.
(2) Phosphoenolpyruvate <=> 2-Phospho-D-glycerate. Reaction R00658 (Eno), as in step 9 of module M00001.
(3) 2-Phospho-D-glycerate <=> 3-Phospho-D-glycerate. Reaction R01518 (Pglym78), as in step 8 of module M00001.
(4) 3-Phospho-D-glycerate <=> 3-Phospho-D-glyceroyl phosphate. Reaction R01512 (Pgk), as in step 7 of module M00001.
(5) 3-Phospho-D-glyceroyl phosphate <=> D-Glyceraldehyde 3-phosphate. Reaction R01061 (122505753, 122505803, 122505804), as in step 6 of module M00001.
(6) D-Glyceraldehyde 3-phosphate <=> Glycerone phosphate. Reaction R01015 (Tpi), as in step 5 of module M00001.
